43997.0 (lanl/friendlyNets): Cysteine and methionine metabolism
Organism: Catonella morbi
19 reactions and 18 genes.
The model file names no subsystems; reactions are grouped by the subsystem or pathway that their identifiers have in BiGG, VMH, KEGG or MetaCyc, so a group may be only a fragment of its pathway.

reaction | equation | compartment | EC | gene rule | PMID
acetyl-CoA:L-serine O-acetyltransferase | Acetyl-CoA + L-Serine -> CoA + O-Acetyl-L-serine | cytosol | 2.3.1.30 | ESL03882.1 | -
O3-acetyl-L-serine:hydrogen-sulfide 2-amino-2-carboxyethyltransferase | H2S + O-Acetyl-L-serine -> Acetate + L-Cysteine | cytosol | 2.5.1.47, 2.5.1.65 | ESL03737.1 | -
L-Cysteine:2-oxoglutarate aminotransferase | 2-Oxoglutarate + L-Cysteine <-> Mercaptopyruvate + L-Glutamate | cytosol | 2.6.1.1, 2.6.1.3 | ESL03994.1 or ESL03140.1 or ESL03697.1 or ESL03135.1 or ESL03590.1 | -
3-Mercaptopyruvate:cyanide sulfurtransferase | Sulfite + Mercaptopyruvate -> Pyruvate + H2S2O3 | cytosol | 2.8.1.2 | - | -
O-acetyl-L-homoserine acetate-lyase (L-homocysteine forming) | O-Acetyl-L-homoserine + H2S2O3 + trdrd -> Acetate + H+ + Sulfite + Homocysteine + trdox | cytosol | - | ESL04189.1 or ESL01878.1 | -
5-Methyltetrahydropteroyltri-L-glutamate:L-homocysteine S-methyltransferase | Homocysteine + 5-Methyltetrahydropteroyltri-L-glutamate <-> L-Methionine + Tetrahydropteroyltri-L-glutamate | cytosol | 2.1.1.14 | ESL02921.1 | -
ATP:L-methionine S-adenosyltransferase | H2O + ATP + L-Methionine -> Phosphate + PPi + S-Adenosyl-L-methionine + H+ | cytosol | 2.5.1.6 | ESL02832.1 | -
L-methionine:oxidized-thioredoxin S-oxidoreductase | H2O + L-Methionine + trdox <-> L-Methionine S-oxide + trdrd | cytosol | 1.8.4.13, 1.8.4.14 | ESL03372.1 or ESL02889.1 | -
O-Succinyl-L-homoserine succinate-lyase (adding cysteine) | L-Cysteine + O-Succinyl-L-homoserine <-> (2R)-2-azaniumyl-4-{[(2R)-2-azaniumyl-2-carboxylatoethyl]sulfanyl}butanoate + Succinate + H+ | cytosol | 2.5.1.48, 4.2.99.9 | ESL04189.1 or ESL01878.1 | -
L-cysteine:2-oxoglutarate aminotransferase | 2-Oxoglutarate + L-Cysteine -> D-Glutamate + Mercaptopyruvate | cytosol | 2.6.1.1 | - | -
S-Adenosyl-L-homocysteine homocysteinylribohydrolase | H2O + S-Adenosyl-homocysteine <-> Adenine + S-Ribosylhomocysteine | cytosol | 3.2.2.9 | ESL03520.1 | -
Methylthioadenosine methylthioribohydrolase | 5-Methylthioadenosine + H2O <-> Adenine + 5-Methylthio-D-ribose | cytosol | 3.2.2.16, 3.2.2.9 | ESL03520.1 and ESL03520.1 | -
ATP:S5-methyl-5-thio-D-ribose 1-phosphotransferase | ATP + 5-Methylthio-D-ribose -> ADP + H+ + methylthioribose-1-phosphate | cytosol | 2.7.1.100 | ESL03979.1 | -
5-Methylthio-5-deoxy-D-ribose-1-phosphate ketol-isomerase | methylthioribose-1-phosphate <-> methylthioribulose-1-phosphate | cytosol | 5.3.1.23 | ESL03978.1 | -
O-acetyl-L-homoserine:hydrogen sulfide S-(3-amino-3-carboxypropyl)transferase | H2S + O-Acetyl-L-homoserine -> Acetate + Homocysteine | cytosol | 2.5.1.49, 4.2.99.10 | ESL04189.1 or ESL01878.1 | -
S-Adenosylmethioninamine:putrescine 3-aminopropyltransferase | S-Adenosylmethioninamine + Putrescine -> Spermidine + H+ + 5-Methylthioadenosine | cytosol | 2.5.1.16 | ESL03651.1 | -
Succinyl-CoA:L-homoserine O-succinyltransferase | Succinyl-CoA + L-Homoserine -> CoA + O-Succinyl-L-homoserine | cytosol | 2.3.1.46 | ESL04004.1 | -
O4-succinyl-L-homoserine:hydrogen sulfide S-(3-amino-3-carboxypropyl)transferase | O-Succinyl-L-homoserine + H2S -> Succinate + Homocysteine | cytosol | 2.5.1.-, 2.5.1.48 | ESL04189.1 or ESL01878.1 | -
S-Adenosyl-L-homocysteine hydrolase | H2O + S-Adenosyl-homocysteine -> Homocysteine + Adenosine | cytosol | 3.3.1.1 | - | -

Genes: ESL03882.1, ESL03520.1, ESL03737.1, ESL03978.1, ESL04189.1, ESL01878.1, ESL02921.1, ESL02832.1, ESL03994.1, ESL03140.1, ESL03697.1, ESL03135.1, ESL03590.1, ESL03979.1, ESL03372.1, ESL02889.1, ESL03651.1, ESL04004.1